One subsystem of EMBL GEMs Enterococcus faecalis 13 SD W 01, a genome-scale metabolic model of Enterococcus faecalis 13 SD W 01: 3 reactions and 1 gene.
The model file names no subsystems; reactions are grouped by the subsystem or pathway that their identifiers have in BiGG, VMH, KEGG or MetaCyc, so a group may be only a fragment of its pathway.

1. Carbamate kinase, EC 2.7.2.2
   ATP + CO2 + Ammonium <-> ADP + Carbamoyl phosphate + 2 H+  (cytosol)
   Genes: WP_034863058.1

2. Nitrite Reductase (Ubiquinole-8, periplasm)
   3 Ubiquinol-8 [cytosol] + 2 H+ [periplasm] + Nitrite [periplasm] -> 3 Ubiquinone-8 [cytosol] + 2 H2O [periplasm] + Ammonium [periplasm]

3. Nitrite Reductase (Menaquinole-8, periplasm)
   3 Menaquinol 8 [cytosol] + 2 H+ [periplasm] + Nitrite [periplasm] -> 3 Menaquinone 8 [cytosol] + 2 H2O [periplasm] + Ammonium [periplasm]

Subsystem: Nitrogen metabolism